SRR9205634.asm1 (Gibbons-Lab/2021_microbiome_course_data), a genome-scale metabolic model of an organism or community that the file does not name: subsystems with one or two reactions
The model file names no subsystems; reactions are grouped by the subsystem or pathway that their identifiers have in BiGG, VMH, KEGG or MetaCyc, so a group may be only a fragment of its pathway.

Alternate Carbon
- H+ + L-Lactaldehyde + NADPH <=> 1,3-Propanediol + NADP+ in the cytosol. 1,3-propanediol dehydrogenase, encoded by k141_33_113.
- D-Mannose <=> D-Glucose in the cytosol. Manose epimerase, no gene assigned.

Pantothenate and CoA biosynthesis
- 2-Dehydropantoate <=> 3-Methyl-2-oxobutanoate + Formaldehyde in the cytosol. 2-dehydropantoate formaldehyde-lyase (3-methyl-2-oxobutanoate-forming) (EC 2.1.2.11, 4.1.2.12), encoded by k141_57_31.
- Beta-Alanine + ATP + (R)-Pantoate => AMP + H+ + (R)-Pantothenate + Diphosphate in the cytosol. Pantoate---beta-alanine ligase (EC 6.3.2.1), encoded by k141_33_72.

Urea cycle and metabolism of amino groups
- 4-Aminobutanal + H2O + NADP+ <=> 4-Aminobutanoate + 2 H+ + NADPH in the cytosol. 4-Aminobutyraldehyde:NAD+ oxidoreductase (EC 1.2.1.3), no gene assigned.

Transport of unknown mechanism
- 4-Aminobenzoate [cytosol] <=> 4-Aminobenzoate [extracellular space]. 4 Aminobenzoate mitochondrial transport via diffusion, no gene assigned.
- Isobutanol [cytosol] => Isobutanol [extracellular space]. IBTOLt, no gene assigned.

PHB byosynthesis
- Acetoacetyl-CoA + H+ + NADPH <=> (R)-3-Hydroxybutyryl-CoA + NADP+ in the cytosol. Acetoacetyl CoA reductase (EC 1.1.1.36), encoded by k141_24_57.

Aminosugars metabolism
- N-Acetyl-D-glucosamine 6-phosphate <=> N-Acetyl-D-glucosamine 1-phosphate in the cytosol. Phosphoacetylglucosamine mutase (EC 5.4.2.3), no gene assigned.

Alternate Carbon, Butanediol Metabolism
- R Acetoin + CoA + NAD+ => Acetaldehyde + Acetyl-CoA + H+ + NADH in the cytosol. Acetoin dehydrogenase, encoded by k141_45_171.

Amino acid metabolism: Cysteine and Methionine metabolism
- O Acetyl L homoserine + Hydrogen sulfide => Acetate + L-Homocysteine + H+ in the cytosol. O-aceytlhomoserine thiol lyase, encoded by k141_45_125.

IMP Biosynthesis
- 5-amino-1-(5-phospho-D-ribosyl)imidazole + CO2 <=> 5-amino-1-(5-phospho-D-ribosyl)imidazole-4-carboxylate + H+ in the cytosol. Phosphoribosylaminoimidazole carboxylase (EC 4.1.1.21), encoded by k141_15_21 or k141_15_22 or (k141_15_21 and k141_15_22).

Glycerolipid metabolism
- D-Glyceraldehyde + H+ + NADPH <=> Glycerol + NADP+ in the cytosol. Alcohol dehydrogenase  glycerol  NADP (EC 1.1.1.2, 1.1.1.21, 1.1.1.372, 1.1.1.72), encoded by k141_15_87 or k141_22_43 or k141_46_74.

Ubiquinone Biosynthesis
- 2-Demethylmenaquinone 8 + S-Adenosyl-L-methionine + H+ => S-Adenosyl-L-homocysteine + Menaquinol 8 in the cytosol. S-adenosylmethione:2-demthylmenaquinone methyltransferase (menaquinone 8), encoded by k141_46_266.

beta-Alanine metabolism
- L-Carnosine + H2O => Beta-Alanine + L-Histidine in the cytosol. Nalpha-(beta-alanyl)-L-histidine hydrolase IR, encoded by k141_26_8 or k141_28_48 or k141_45_20.
- Beta-Alanine + Pyruvate <=> L-Alanine + Malonate semialdehyde in the cytosol. B alanine pyruvate aminotransferase (EC 2.6.1.18), no gene assigned.

Cofactor and Prosthetic Group Biosynthesis, Pantothenate and CoA Biosynthesis
- ATP + H+ + Pantetheine 4'-phosphate => Dephospho-CoA + Diphosphate in the cytosol. ATP:pantetheine-4'-phosphate adenylyltransferase (EC 2.7.7.3), encoded by k141_32_574.

Sulfur metabolism
- Adenosine 5'-phosphosulfate + Reduced thioredoxin => AMP + 2 H+ + Sulfite + Oxidized thioredoxin in the cytosol. Adenosine 5'-phosphosulfate reductase; (EC 1.8.4.10), encoded by k141_45_36.
- Methanethiol + 3 H2O + 3 NADP+ <=> 4 H+ + Methanesulfonate + 3 NADPH in the cytosol. Metanesulfonate reductase  NADPH2 (EC 1.8.2.2), no gene assigned.

Urea cycle/amino group metabolism
- L-Arginine + H2O => Ornithine + Urea in the cytosol. Arginase (EC 3.5.3.1), encoded by k141_15_181.

Nicotinate and nicotinamide metabolism
- L-Aspartate + NAD+ => 2 H+ + Iminoaspartate + NADH in the cytosol. L-aspartate oxidase (EC 1.4.1.21), encoded by k141_32_375.
- L-Aspartate + NADP+ => 2 H+ + Iminoaspartate + NADPH in the cytosol. L-aspartate oxidase (EC 1.4.1.21), encoded by k141_32_375.

Cell Envelope Biosynthesis, Cellulose Metabolism
- Cellobiose + H2O => 2 D-Glucose in the periplasm. Beta glucosidase  periplasmic, encoded by k141_32_255.

ROS Detoxification
- 2 Hydrogen peroxide => 2 H2O + O2 in the cytosol. Catalase (EC 1.11.1.21, 1.11.1.6), encoded by k141_28_38 or k141_46_277.
- 2 H+ + 2 Superoxide anion => Hydrogen peroxide + O2 in the cytosol. Superoxide dismutase (EC 1.15.1.1), encoded by k141_32_436.

Other Amino Acid Metabolism
- Choline + NAD+ => Betaine aldehyde + H+ + NADH in the cytosol. Choline dehydrogenase (EC 1.1.1.1), encoded by k141_15_87 or k141_46_74.

Other function
- Choline + FAD => Betaine aldehyde + FADH2 in the cytosol. Choline dehydrogenase  FAD dependent (EC 1.1.99.1), encoded by k141_46_74.

Membrane bioenergetics
- 2 H+ [cytosol] + Menaquinol 7 [cytosol] + 0.5 O2 [cytosol] => H2O [cytosol] + 2 H+ [extracellular space] + Menaquinone 7 [cytosol]. Menaquinol oxidase  71 protons, encoded by k141_15_145 or (k141_15_145 and k141_15_146).

Energy Metabolism
- FADH2 + Menaquinone 8 => FAD + Menaquinol 8 in the cytosol. Menaquinone:FAD oxidoreductase, encoded by k141_23_155 or (k141_23_155 and k141_23_156).
- Hydrogen [cytosol] + 2 H+ [cytosol] + Menaquinone 8 [cytosol] => 2 H+ [extracellular space] + Menaquinol 8 [cytosol]. Hydrogenase (menaquinone8: 2 protons), encoded by k141_8_55.

Cholesterol metabolism
- Farnesyl diphosphate + Isopentenyl diphosphate => Geranylgeranyl diphosphate + Diphosphate in the cytosol. Farnesyltranstransferase (EC 2.5.1.29), encoded by k141_32_117 or k141_43_16 or k141_46_159.

Glucan Metabolism
- Beta-1,3/1,4-glucan (Barley, n=4, Glc beta1->3,4 Glc) + 3 H2O => 4 D-Glucose in the cytosol. Glucan hydrolysis by beta-1,4- and beta-1,3 glucosidase, encoded by k141_32_255 or k141_54_68.
- Beta-1,3/1,4-glucan (Barley, n=6, Glc beta1->3,4 Glc) + 5 H2O => 6 D-Glucose in the cytosol. Glucan hydrolysis by beta-1,4- and beta-1,3 glucosidase, encoded by k141_32_255 or k141_54_68.

Putative Transporters
- 4-Aminobutanoate [cytosol] + L-Glutamate [extracellular space] <=> 4-Aminobutanoate [extracellular space] + L-Glutamate [cytosol]. 4-aminobutyrate/glutamate antiport, encoded by k141_32_487.

Glyoxylate Metabolism
- Glyoxylate + H+ + NADH => Glycolate + NAD+ in the cytosol. Glycolate dehydrogenase (NAD) (EC 1.1.1.26, 1.1.1.29, 1.1.1.79), encoded by k141_23_55.

Photorespiration/Glyoxylate Degredation
- Glyoxylate + H+ + NADH + Ammonium => Glycine + H2O + NAD+ in the cytosol. Gylcine dehydrogenase (deamidating), encoded by k141_26_4.

Glutathione metabolism
- 2 Reduced glutathione + Hydrogen peroxide => Oxidized glutathione + 2 H2O in the cytosol. Glutathione peridoxase (EC 1.11.1.9), encoded by k141_32_121 or k141_45_152.

Teichoic acid biosynthesis
- All trans Hexaprenyl diphosphate + Isopentenyl diphosphate => All-trans-Heptaprenyl diphosphate + Diphosphate in the cytosol. Trans-hexaprenyltranstransferase (EC 2.5.1.-), encoded by k141_46_159.

Sulfite metabolism
- Mercaptopyruvate + Sulfite => Pyruvate + Thiosulfate in the cytosol. 3-Mercaptopyruvate:Cyanide Sulfurtransferase, no gene assigned.

Citrate cycle (TCA cycle)
- Isocitrate + NAD+ <=> 2-Oxoglutarate + CO2 + NADH in the cytosol. Isocitrate dehydrogenase (NAD) (EC 1.1.1.286, 1.1.1.41), encoded by k141_12_29.

Fatty acid elongation
- Acetyl-CoA + 20 H+ + 7 Malonyl CoA + 14 NADPH => 7 CO2 + 8 CoA + 6 H2O + Hexadecanoate (n-C16:0) + 14 NADP+ in the cytosol. B-ketoacyl synthetase (palmitate, n-C16:0) (EC 2.3.1.41, 2.3.1.85), encoded by (k141_10_54 and k141_32_498) or (k141_10_54 and k141_24_57 and k141_33_2) or (k141_10_54 and k141_24_57 and k141_32_498 and k141_33_2 and k141_46_264).

Laminarine Metabolism
- H2O + Laminaribiose => 2 D-Glucose in the cytosol. Laminaribiase, encoded by k141_32_255 or k141_54_68.

Lysine metabolism
- L-Lysine <=> D-Lysine in the cytosol. Lysine racemase (EC 5.1.1.5, 5.1.1.9), encoded by k141_54_40.

Mannan Metabolism
- H2O + Mannotriose (beta-1,4) => D-Mannose + Mannobiose (beta-1,4) in the cytosol. Mannase, encoded by k141_51_17.
- H2O + Mannobiose (beta-1,4) => 2 D-Mannose in the cytosol. Mannase, encoded by k141_51_17.

Cofactor and Prosthetic Group Biosynthesis, Terpenoid backbone biosynthesis
- 2-C-methyl-D-erythritol 4-phosphate + CTP + H+ => 4-(cytidine 5'-diphospho)-2-C-methyl-D-erythritol + Diphosphate in the cytosol. 2-C-methyl-D-erythritol 4-phosphate cytidylyltransferase, encoded by k141_33_65.

Inositol phosphate metabolism
- D-Glucose 6-phosphate => 1D-myo-Inositol 1-phosphate in the cytosol. Myo Inositol 1 phosphate synthase (EC 5.5.1.4), no gene assigned.

Cofactor biosynthesis: Folate biosynthesis
- 2 H+ + 5,10-Methylenetetrahydrofolate + NADPH => 5-Methyltetrahydrofolate + NADP+ in the cytosol. 5, 10 methylenetetrahydrofolate reductase NADPH (EC 1.5.1.20), encoded by k141_32_660 or k141_32_661.

Other
- H+ + Ammonia <=> Ammonium in the cytosol. Ammomnium proton dissociation, spontaneous (no gene).

NO3 transport
- Nitrate [extracellular space] <=> Nitrate [cytosol]. Nitrate transport, extracellular, no gene assigned.

Biomass and maintenance functions
- ATP + H2O => ADP + H+ + Phosphate in the cytosol. Nucleoside-triphosphatase (ATP) (EC 3.6.1.15, 3.6.1.3, 3.6.1.5, 3.6.1.8, 3.6.3.1, 3.6.3.10, 3.6.3.11, 3.6.3.12, 3.6.3.14, 3.6.3.15, 3.6.3.16, 3.6.3.17, 3.6.3.18, 3.6.3.19, 3.6.3.2, 3.6.3.20, 3.6.3.21, 3.6.3.22, 3.6.3.23, 3.6.3.24, 3.6.3.25, 3.6.3.26, 3.6.3.27, 3.6.3.28, 3.6.3.29, 3.6.3.3, 3.6.3.30, 3.6.3.31, 3.6.3.32, 3.6.3.33, 3.6.3.34, 3.6.3.35, 3.6.3.36, 3.6.3.37, 3.6.3.38, 3.6.3.39, 3.6.3.4, 3.6.3.40, 3.6.3.41, 3.6.3.42, 3.6.3.43, 3.6.3.44, 3.6.3.46, 3.6.3.47, 3.6.3.48, 3.6.3.49, 3.6.3.5, 3.6.3.50, 3.6.3.51, 3.6.3.52, 3.6.3.53, 3.6.3.54, 3.6.3.6, 3.6.3.7, 3.6.3.8, 3.6.3.9, 3.6.4.1, 3.6.4.10, 3.6.4.11, 3.6.4.12, 3.6.4.13, 3.6.4.2, 3.6.4.3, 3.6.4.4, 3.6.4.5, 3.6.4.6, 3.6.4.7, 3.6.4.8, 3.6.4.9), encoded by k141_23_209 or k141_32_144.
- ATP + H2O => ADP + H+ + Phosphate in the cytosol. ATP maintenance requirement (EC 3.6.1.15, 3.6.1.3, 3.6.1.5), no gene assigned.

Nitrite metabolism
- Nitrate + Reduced thioredoxin => H2O + Nitrite + Oxidized thioredoxin in the cytosol. NTRARz, encoded by k141_32_121.

Ubiquinone and other terpenoid-quinone biosynthesis
- All-trans-Heptaprenyl diphosphate + Isopentenyl diphosphate => All-trans-Octaprenyl diphosphate + Diphosphate in the cytosol. R05611, no gene assigned.

Vitamin B6 metabolism
- 2-Oxoglutarate + Pyridoxamine 5'-phosphate => D-Glutamate + Pyridoxal 5'-phosphate in the cytosol. P52O, no gene assigned.

Gluconeogenesis
- H+ + Lipoamide + Pyruvate => S-Acetyldihydrolipoamide + CO2 in the cytosol. Pyruvate dehydrogenase (lipoamide) (EC 1.2.4.1), encoded by k141_45_171.
- S-Acetyldihydrolipoamide + CoA <=> Acetyl-CoA + Dihydrolipoamide in the cytosol. Pyruvate dehydrogenase (dihydrolipoamide) reversible (EC 2.3.1.12, 2.3.1.168), no gene assigned.

Aromatic Compounds Degradation, Phenylacetyl CoA Catabolom
- H2O + Phenethylamine + Pyrroloquinoline-quinone => Ammonium + Phenylacetaldehyde + Reduced pyrroloquinoline-quinone in the periplasm. Phenethylamine pqq  oxidoreductase  deaminating, no gene assigned.

Vitamins and Cofactor Biosynthesis
- D-4'-Phosphopantothenate + CTP + L-Cysteine => N-((R)-4-Phosphopantothenoyl)-L-cysteine + CDP + H+ + Phosphate in the cytosol. Phosphopantothenate-cysteine ligase (EC 6.3.2.5), encoded by k141_32_393.

CoA Biosynthesis
- D-4'-Phosphopantothenate + ATP + L-Cysteine => N-((R)-4-Phosphopantothenoyl)-L-cysteine + AMP + H+ + Diphosphate in the cytosol. 4'-Phosphopantothenate:L-cysteine ligase (EC 6.3.2.5), encoded by k141_32_393.

Translation
- Alpha-D-Ribose 5-phosphate + Uracil => H2O + Pseudouridine 5 phosphate in the cytosol. Pseudouridylate synthase, encoded by k141_32_16.

PEP-dependent transporter
- Phosphoenolpyruvate [cytosol] + D-Sorbitol [extracellular space] => Pyruvate [cytosol] + D-Sorbitol 6-phosphate [cytosol]. D-sorbitol transport via PEP:Pyr PTS, encoded by k141_24_62.

Glycogen and sucrose metabolism
- D-Fructose 6-phosphate + UDPglucose => H+ + Sucrose 6-phosphate + UDP in the cytosol. Sucrose phosphate synthase (EC 2.4.1.14), encoded by k141_32_149.

Thiamine metabolism
- ATP + Thiamin => AMP + H+ + Thiamine diphosphate in the cytosol. Thiamine diphosphokinase (EC 2.7.6.2), no gene assigned.

Tryptophan metabolism
- 2-Oxoglutarate + L-Tryptophan <=> L-Glutamate + Indolepyruvate in the cytosol. Tryptophan transaminase (EC 2.6.1.27), encoded by k141_15_157 or k141_23_30.

Aminosugar metabolism
- H2O + UDP-N-acetyl-D-glucosamine <=> N-Acetyl-D-mannosamine + H+ + UDP in the cytosol. UDP-N-acetyl-D-glucosamine 2-epimerase (Hydrolysis) (EC 3.2.1.183, 5.1.3.14, 5.1.3.7), encoded by k141_32_51 or k141_46_197.
- UDP-N-acetyl-D-glucosamine <=> UDP-N-acetyl-D-galactosamine in the cytosol. UDP-N-acetylglucosamine 4-epimerase (EC 5.1.3.2, 5.1.3.7), encoded by k141_22_70 or k141_32_51.

Peptidoglycan Metabolism
- Undecaprenyl-diphospho-N-acetylmuramoyl-L-alanyl-gamma-D-glutamyl-L-lysyl-D-alanyl-D-alanine + UDP-N-acetyl-D-glucosamine => H+ + Undecaprenyl-diphospho-N-acetylmuramoyl-(N-acetylglucosamine)-L-alanyl-gamma-D-glutamyl-L-lysyl-D-alanyl-D-alanine + UDP in the cytosol. UDP-N-acetylglucosamine-N-acetylmuramyl-(pentapeptide)pyrophosphoryl-undecaprenol N-acetylglucosamine transferase (EC 2.4.1.227), encoded by k141_46_140.